One subsystem of Path2Models BMID000000142082, a genome-scale metabolic model of Nocardia brasiliensis ATCC 700358: 9 reactions and 18 genes.
The model assigns no subsystems; reactions are grouped by the KEGG pathway of their KEGG reaction, so a group may be only a fragment of its pathway. Arrows are two-way because the pipeline did not curate directions.

- H2O + (2E)-5-methylhexa-2,4-dienoyl-CoA <-> 3-hydroxy-5-methylhex-4-enoyl-CoA in the intracellular. 3-hydroxy-5-methylhex-4-enoyl-CoA hydro-lyase (EC 4.2.1.-, 4.2.1.17), encoded by O3I_001385 or O3I_002090 or O3I_002770 or O3I_002830 or O3I_002925 or O3I_003790 or O3I_006105 or O3I_006115 or O3I_010045 or O3I_029395 or O3I_032210 or O3I_037745 or O3I_039970 or O3I_040575.
- H(+) + NADH(2-) + 5-methyl-3-oxo-4-hexenoyl-CoA <-> 3-hydroxy-5-methylhex-4-enoyl-CoA + NAD(+) in the intracellular. 3-hydroxy-5-methylhex-4-enoyl-CoA:NAD+ oxidoreductase (EC 1.1.1.35), encoded by O3I_001385.
- H2O + (R)-(+)-citronellal + NAD(+) <-> H(+) + H(+) + NADH(2-) + citronellate in the intracellular. R08087 (EC 1.2.1.-), encoded by O3I_000905 or O3I_018820.
- H2O + (S)-(-)-citronellal + NAD(+) <-> H(+) + H(+) + NADH(2-) + citronellate in the intracellular. R08096 (EC 1.2.1.-), encoded by O3I_000905 or O3I_018820.
- (R)-(+)-citronellol + NAD(+) <-> H(+) + NADH(2-) + (R)-(+)-citronellal in the intracellular. alcohol dehydrogenase [NAD(P)+] (EC 1.1.1.-), encoded by O3I_000905 or O3I_018820.
- H(+) + (R)-(+)-citronellal + NADPH <-> NADP(+) + (R)-(+)-citronellol in the intracellular. R08084 (EC 1.1.1.183), encoded by O3I_000905 or O3I_018820.
- H(+) + NADH(2-) + (S)-(-)-citronellal <-> NAD(+) + (S)-(-)-citronellol in the intracellular. alcohol dehydrogenase [NAD(P)+] (EC 1.1.1.-), encoded by O3I_000905 or O3I_018820.
- AH2 + Geranoyl-CoA <-> citronellyll-CoA + an oxidized electron acceptor in the intracellular. R08089 (EC 1.3.99.-), encoded by O3I_017615.
- 4 H(+) + acetate + 7-methyl-3-oxooct-6-enoyl-CoA OK <-> 4 H(+) + 3-hydroxy-3-(4-methylpent-3-en-1-yl)glutaryl-CoA(5-) in the intracellular. 3-hydroxy-3-(4-methylpent-3-en-1-yl)glutaryl-CoA acetate-lyase (7-methyl-3-oxooct-6-enoyl-CoA-forming) (EC 4.1.3.26, 4.1.3.4), encoded by O3I_035370.

Genes: O3I_001385, O3I_002090, O3I_002770, O3I_002830, O3I_002925, O3I_003790, O3I_006105, O3I_006115, O3I_010045, O3I_029395, O3I_032210, O3I_037745, O3I_039970, O3I_040575, O3I_017615, O3I_000905, O3I_018820, O3I_035370

Subsystem: Geraniol degradation